A KEGG organism pathway
Organism: Staphylococcus aureus subsp. aureus MRSA252 (MRSA) (Prokaryotes > Bacteria > Bacilli > Staphylococcus)
The steps and any description are KEGG's general ones. This genome's genes are matched to them by orthology.

Reaction sequence 1
1. Nitrate => Nitrite. Nitrite + Acceptor + H2O <=> Nitrate + Reduced acceptor (R00798, EC 1.7.99.-). Catalysed by nitrate reductase / nitrite oxidoreductase, alpha subunit: narG (SAR2486); nitrate reductase / nitrite oxidoreductase, beta subunit: narH (SAR2485); nitrate reductase gamma subunit: narI (SAR2483). Alternatively: Nitrate + Hydroquinone <=> Nitrite + Quinone + H2O (R09497, EC 1.7.5.1). Catalysed by nitrate reductase / nitrite oxidoreductase, alpha subunit: narG; nitrate reductase / nitrite oxidoreductase, beta subunit: narH; nitrate reductase gamma subunit: narI.
2. Nitrite => Ammonia. Ammonia + 3 NAD+ + 2 H2O <=> Nitrite + 3 NADH + 3 H+ (R00787, EC 1.7.1.4). Catalysed by nitrite reductase [NAD(P)H] small subunit: nasE (SAR2488); nitrite reductase [NAD(P)H] large subunit: nasD (SAR2489).

Further reactions
* Nitric oxide => Nitrous oxide. 2 Nitric oxide + 2 Ferrocytochrome c + 2 H+ <=> Nitrous oxide + 2 Ferricytochrome c + H2O (R00294, EC 1.7.2.5). Catalysed by nitric oxide reductase subunit B: SAR0261.

The pathway described above: Nitrogen cycle - Staphylococcus aureus subsp. aureus MRSA252 (MRSA)
KEGG pathway sar01310
Class: Pathway map
